Starch and sucrose metabolism in Cloacibacillus evryensis DSM 19522
Subsystem of AGORA 1.03 Cloacibacillus evryensis DSM 19522, a genome-scale metabolic model of Cloacibacillus evryensis DSM 19522. It holds 8 reactions and 7 genes.

- ADP alpha-D-glucoside(2-) → ADP + Glycogen + H+ in the cytosol. glycogen synthase (ADPGlc) (EC 2.4.1.21), encoded by g.216301.CDS.49.
- Glycogen + phosphate → D-Glucose 1-phosphate in the cytosol. glycogen phosphorylase, encoded by g.216301.CDS.442.
- 3-Phospho-D-glyceroyl phosphate + D-Glucose 1-phosphate ⇌ 3-Phospho-D-glycerate + Alpha-D-Glucose 1,6-bisphosphate in the cytosol. 3 phospho D glyceroyl phosphate alpha D glucose 1 phosphate 6 phosphotransferase, encoded by g.216301.CDS.1337.
- Trehalose ⇌ Maltose in the cytosol. maltose trehalose isomerase (EC 5.4.99.16), encoded by g.216301.CDS.408 or g.216301.CDS.498 or g.216301.CDS.2186.
- Maltose + maltotriose → D-glucose + Maltotetraose in the cytosol. Amylomaltase (maltotriose) (EC 2.4.1.25), encoded by g.216301.CDS.412.
- Maltose + Maltotetraose → D-glucose + maltopentaose in the cytosol. Amylomaltase (maltotetraose) (EC 2.4.1.25), encoded by g.216301.CDS.412.
- Maltose + maltopentaose → D-glucose + Maltohexaose in the cytosol. Amylomaltase (maltopentaose) (EC 2.4.1.25), encoded by g.216301.CDS.412.
- Maltose + Maltohexaose → D-glucose + maltoheptaose in the cytosol. Amylomaltase (maltohexaose) (EC 2.4.1.25), encoded by g.216301.CDS.412.

Genes: g.216301.CDS.412, g.216301.CDS.1337, g.216301.CDS.442, g.216301.CDS.49, g.216301.CDS.408, g.216301.CDS.498, g.216301.CDS.2186